blankName (saracardoso/Metabolic_Models): Biotin metabolism
Organism: Homo sapiens
14 reactions and 4 genes.

1. MAR07662, EC 3.5.1.12
   biocytin + H2O -> biotin + lysine  (nucleus)
   Genes: BTD

2. MAR07663, EC 3.5.1.12
   biocytin + H2O -> biotin + lysine  (extracellular)
   Genes: BTD

3. MAR07661, EC 3.5.1.12
   biocytin + H2O -> biotin + lysine  (cytosol)
   Genes: BTD

4. MAR07668, EC 6.3.4.9, 6.3.4.10, 6.3.4.11, 6.3.4.15
   ATP + biotin + H+ -> biotinyl-5-AMP + PPi  (cytosol)
   Genes: HLCS

5. MAR07670, EC 6.3.4.9, 6.3.4.10, 6.3.4.11, 6.3.4.15
   apoC-lys + biotinyl-5-AMP -> AMP + apoC-lys_btn + H+  (cytosol)
   Genes: HLCS

6. MAR07671, EC 3.4.-.-
   apoC-lys_btn + H2O -> MAM00185c + biocytin  (cytosol)

7. MAR07669
   MAM00185c + lysine -> apoC-lys + H+ + H2O  (cytosol)

8. MAR07672, EC 6.3.4.14
   apoC-lys_btn + ATP + HCO3- -> ADP + carboxybiotin-carboxyl-carrier + H+ + Pi  (cytosol)
   Genes: ACACB or ACACA Closed in the default model.

9. MAR07673, EC 6.4.1.2
   acetyl-CoA + carboxybiotin-carboxyl-carrier -> apoC-lys_btn + malonyl-CoA  (cytosol)
   Genes: ACACB or ACACA Closed in the default model.

10. Apocarboxylase Formation, Mitochondrial (MAR00073)
   lysine + MAM00185m -> H+ + H2O + apoC-lys  (mitochondria)

11. Holocarboxylase Synthestase (Biotin Protein Ligase), Mitochondrial (MAR00092), EC 3.5.1.12
   apoC-lys + biotinyl-5-AMP -> AMP + H+ + apoC-lys_btn  (mitochondria)
   Genes: HLCS

12. Proteolysis of ApoC-Lys-Biotin, Mitochondrial (MAR00074)
   H2O + apoC-lys_btn -> MAM00185m + biocytin  (mitochondria)

13. Biotinidase (Biotin), Mitochondrial (MAR00091), EC 3.5.1.12
   H2O + biocytin -> lysine + biotin  (mitochondria)
   Genes: BTD
   Evidence: PMID 12459313, 15059618

14. Biotin-[Acetyl Coenzyme A-Carboxylase] Ligase, Mitochondrial (MAR00086), EC 6.3.4.15
   ATP + H+ + biotin -> PPi + biotinyl-5-AMP  (mitochondria)
   Genes: HLCS
   Evidence: PMID 12459313, 7842009